Minor histocompatibility protein HA-1 (gene HMHA1, UniProt Q92619, HMDBP10953, locus 19p13.3); also called Minor histocompatibility antigen HA-1, mHag HA-1 (part 1 of 2)

Organism: Homo sapiens
General function: Involved in intracellular signaling pathway
Specific function: Precursor of the histocompatibility antigen HA-1. More generally, minor histocompatibility antigens (mHags) refer to immunogenic peptide which, when complexed with MHC, can generate an immune response after recognition by specific T-cells. The peptides are derived from polymorphic intracellular proteins, which are cleaved by normal pathways of antigen processing. The binding of these peptides to MHC class I or class II molecules and its expression on the cell surface can stimulate T-cell responses and thereby trigger graft rejection or graft-versus-host disease (GVHD) after hematopoietic stem cell transplantation from HLA- identical sibling donor. GVHD is a frequent complication after bone marrow transplantation (BMT), due to mismatch of minor histocompatibility antigen in HLA-matched sibling marrow transplants. Specifically, mismatching for mHag HA-1 which is recognized as immunodominant, is shown to be associated with the development of severe GVHD after HLA-identical BMT. HA-1 is presented to the cell surface by MHC class I HLA-A*0201, but also by other HLA-A alleles. This complex specifically elicits donor- cytotoxic T lymphocyte (CTL) reactivity against hematologic malignancies after treatment by HLA-identical allogenic BMT. It induces cell recognition and lysis by CTL
Domains: RhoGAP (PF00620)

Associated metabolites:
DG(14:0/14:0/0:0); DG(14:0/14:1(9Z)/0:0); DG(14:0/15:0/0:0); DG(14:0/16:0/0:0); DG(14:0/16:1(9Z)/0:0); DG(14:0/18:0/0:0); DG(14:0/18:1(11Z)/0:0); DG(14:0/18:1(9Z)/0:0); DG(14:0/18:2(9Z,12Z)/0:0); DG(14:0/18:3(6Z,9Z,12Z)/0:0); DG(14:0/18:3(9Z,12Z,15Z)/0:0); DG(14:0/18:4(6Z,9Z,12Z,15Z)/0:0); DG(14:0/20:0/0:0); DG(14:0/20:1(11Z)/0:0); DG(14:0/20:2(11Z,14Z)/0:0); DG(14:0/20:3(5Z,8Z,11Z)/0:0); DG(14:0/20:3(8Z,11Z,14Z)/0:0); DG(14:0/20:4(5Z,8Z,11Z,14Z)/0:0); DG(14:0/20:4(8Z,11Z,14Z,17Z)/0:0); DG(14:0/20:5(5Z,8Z,11Z,14Z,17Z)/0:0); DG(14:0/22:0/0:0); DG(14:0/22:1(13Z)/0:0); DG(14:0/22:2(13Z,16Z)/0:0); DG(14:0/22:4(7Z,10Z,13Z,16Z)/0:0); DG(14:0/22:5(4Z,7Z,10Z,13Z,16Z)/0:0); DG(14:0/22:5(7Z,10Z,13Z,16Z,19Z)/0:0); DG(14:0/22:6(4Z,7Z,10Z,13Z,16Z,19Z)/0:0); DG(14:0/24:0/0:0); DG(14:0/24:1(15Z)/0:0); DG(14:1(9Z)/14:0/0:0); DG(14:1(9Z)/14:1(9Z)/0:0); DG(14:1(9Z)/15:0/0:0); DG(14:1(9Z)/16:0/0:0); DG(14:1(9Z)/16:1(9Z)/0:0); DG(14:1(9Z)/18:0/0:0); DG(14:1(9Z)/18:1(11Z)/0:0); DG(14:1(9Z)/18:1(9Z)/0:0); DG(14:1(9Z)/18:2(9Z,12Z)/0:0); DG(14:1(9Z)/18:3(6Z,9Z,12Z)/0:0); DG(14:1(9Z)/18:3(9Z,12Z,15Z)/0:0); DG(14:1(9Z)/18:4(6Z,9Z,12Z,15Z)/0:0); DG(14:1(9Z)/20:0/0:0); DG(14:1(9Z)/20:1(11Z)/0:0); DG(14:1(9Z)/20:2(11Z,14Z)/0:0); DG(14:1(9Z)/20:3(5Z,8Z,11Z)/0:0); DG(14:1(9Z)/20:3(8Z,11Z,14Z)/0:0); DG(14:1(9Z)/20:4(5Z,8Z,11Z,14Z)/0:0); DG(14:1(9Z)/20:4(8Z,11Z,14Z,17Z)/0:0); DG(14:1(9Z)/20:5(5Z,8Z,11Z,14Z,17Z)/0:0); DG(14:1(9Z)/22:0/0:0); DG(14:1(9Z)/22:1(13Z)/0:0); DG(14:1(9Z)/22:2(13Z,16Z)/0:0); DG(14:1(9Z)/22:4(7Z,10Z,13Z,16Z)/0:0); DG(14:1(9Z)/22:5(4Z,7Z,10Z,13Z,16Z)/0:0); DG(14:1(9Z)/22:5(7Z,10Z,13Z,16Z,19Z)/0:0); DG(14:1(9Z)/22:6(4Z,7Z,10Z,13Z,16Z,19Z)/0:0); DG(14:1(9Z)/24:0/0:0); DG(14:1(9Z)/24:1(15Z)/0:0); DG(15:0/14:0/0:0); DG(15:0/14:1(9Z)/0:0); DG(15:0/15:0/0:0); DG(15:0/16:0/0:0); DG(15:0/16:1(9Z)/0:0); DG(15:0/18:0/0:0); DG(15:0/18:1(11Z)/0:0); DG(15:0/18:1(9Z)/0:0); DG(15:0/18:2(9Z,12Z)/0:0); DG(15:0/18:3(6Z,9Z,12Z)/0:0); DG(15:0/18:3(9Z,12Z,15Z)/0:0); DG(15:0/18:4(6Z,9Z,12Z,15Z)/0:0); DG(15:0/20:0/0:0); DG(15:0/20:1(11Z)/0:0); DG(15:0/20:2(11Z,14Z)/0:0); DG(15:0/20:3(5Z,8Z,11Z)/0:0); DG(15:0/20:3(8Z,11Z,14Z)/0:0); DG(15:0/20:4(5Z,8Z,11Z,14Z)/0:0); DG(15:0/20:4(8Z,11Z,14Z,17Z)/0:0); DG(15:0/20:5(5Z,8Z,11Z,14Z,17Z)/0:0); DG(15:0/22:0/0:0); DG(15:0/22:1(13Z)/0:0); DG(15:0/22:2(13Z,16Z)/0:0); DG(15:0/22:4(7Z,10Z,13Z,16Z)/0:0); DG(15:0/22:5(4Z,7Z,10Z,13Z,16Z)/0:0); DG(15:0/22:5(7Z,10Z,13Z,16Z,19Z)/0:0); DG(15:0/22:6(4Z,7Z,10Z,13Z,16Z,19Z)/0:0); DG(15:0/24:0/0:0); DG(15:0/24:1(15Z)/0:0); DG(16:0/14:0/0:0); DG(16:0/14:1(9Z)/0:0); DG(16:0/15:0/0:0); DG(16:0/16:0/0:0); DG(16:0/16:1(9Z)/0:0); DG(16:0/18:0/0:0); DG(16:0/18:1(11Z)/0:0); DG(16:0/18:1(9Z)/0:0); DG(16:0/18:2(9Z,12Z)/0:0); DG(16:0/18:3(6Z,9Z,12Z)/0:0); DG(16:0/18:3(9Z,12Z,15Z)/0:0); DG(16:0/18:4(6Z,9Z,12Z,15Z)/0:0); DG(16:0/20:0/0:0); DG(16:0/20:1(11Z)/0:0); DG(16:0/20:2(11Z,14Z)/0:0); DG(16:0/20:3(5Z,8Z,11Z)/0:0); DG(16:0/20:3(8Z,11Z,14Z)/0:0); DG(16:0/20:4(5Z,8Z,11Z,14Z)/0:0); DG(16:0/20:4(8Z,11Z,14Z,17Z)/0:0); DG(16:0/20:5(5Z,8Z,11Z,14Z,17Z)/0:0); DG(16:0/22:0/0:0); DG(16:0/22:1(13Z)/0:0); DG(16:0/22:2(13Z,16Z)/0:0); DG(16:0/22:4(7Z,10Z,13Z,16Z)/0:0); DG(16:0/22:5(4Z,7Z,10Z,13Z,16Z)/0:0); DG(16:0/22:5(7Z,10Z,13Z,16Z,19Z)/0:0); DG(16:0/22:6(4Z,7Z,10Z,13Z,16Z,19Z)/0:0); DG(16:0/24:0/0:0); DG(16:0/24:1(15Z)/0:0); DG(16:1(9Z)/14:0/0:0); DG(16:1(9Z)/14:1(9Z)/0:0); DG(16:1(9Z)/15:0/0:0); DG(16:1(9Z)/16:0/0:0); DG(16:1(9Z)/16:1(9Z)/0:0); DG(16:1(9Z)/18:0/0:0); DG(16:1(9Z)/18:1(11Z)/0:0); DG(16:1(9Z)/18:1(9Z)/0:0); DG(16:1(9Z)/18:2(9Z,12Z)/0:0); DG(16:1(9Z)/18:3(6Z,9Z,12Z)/0:0); DG(16:1(9Z)/18:3(9Z,12Z,15Z)/0:0); DG(16:1(9Z)/18:4(6Z,9Z,12Z,15Z)/0:0); DG(16:1(9Z)/20:0/0:0); DG(16:1(9Z)/20:1(11Z)/0:0); DG(16:1(9Z)/20:2(11Z,14Z)/0:0); DG(16:1(9Z)/20:3(5Z,8Z,11Z)/0:0); DG(16:1(9Z)/20:3(8Z,11Z,14Z)/0:0); DG(16:1(9Z)/20:4(5Z,8Z,11Z,14Z)/0:0); DG(16:1(9Z)/20:4(8Z,11Z,14Z,17Z)/0:0); DG(16:1(9Z)/20:5(5Z,8Z,11Z,14Z,17Z)/0:0); DG(16:1(9Z)/22:0/0:0); DG(16:1(9Z)/22:1(13Z)/0:0); DG(16:1(9Z)/22:2(13Z,16Z)/0:0); DG(16:1(9Z)/22:4(7Z,10Z,13Z,16Z)/0:0); DG(16:1(9Z)/22:5(4Z,7Z,10Z,13Z,16Z)/0:0); DG(16:1(9Z)/22:5(7Z,10Z,13Z,16Z,19Z)/0:0); DG(16:1(9Z)/22:6(4Z,7Z,10Z,13Z,16Z,19Z)/0:0); DG(16:1(9Z)/24:0/0:0); DG(16:1(9Z)/24:1(15Z)/0:0); DG(18:0/14:0/0:0); DG(18:0/14:1(9Z)/0:0); DG(18:0/15:0/0:0); DG(18:0/16:0/0:0); DG(18:0/16:1(9Z)/0:0); DG(18:0/18:0/0:0); DG(18:0/18:1(11Z)/0:0); DG(18:0/18:1(9Z)/0:0); DG(18:0/18:2(9Z,12Z)/0:0); DG(18:0/18:3(6Z,9Z,12Z)/0:0); DG(18:0/18:3(9Z,12Z,15Z)/0:0); DG(18:0/18:4(6Z,9Z,12Z,15Z)/0:0); DG(18:0/20:0/0:0); DG(18:0/20:1(11Z)/0:0); DG(18:0/20:2(11Z,14Z)/0:0); DG(18:0/20:3(5Z,8Z,11Z)/0:0); DG(18:0/20:3(8Z,11Z,14Z)/0:0); DG(18:0/20:4(5Z,8Z,11Z,14Z)/0:0); DG(18:0/20:4(8Z,11Z,14Z,17Z)/0:0); DG(18:0/20:5(5Z,8Z,11Z,14Z,17Z)/0:0); DG(18:0/22:0/0:0); DG(18:0/22:1(13Z)/0:0); DG(18:0/22:2(13Z,16Z)/0:0); DG(18:0/22:4(7Z,10Z,13Z,16Z)/0:0); DG(18:0/22:5(4Z,7Z,10Z,13Z,16Z)/0:0); DG(18:0/22:5(7Z,10Z,13Z,16Z,19Z)/0:0); DG(18:0/22:6(4Z,7Z,10Z,13Z,16Z,19Z)/0:0); DG(18:0/24:0/0:0); DG(18:0/24:1(15Z)/0:0); DG(18:1(11Z)/14:0/0:0); DG(18:1(11Z)/14:1(9Z)/0:0); DG(18:1(11Z)/15:0/0:0); DG(18:1(11Z)/16:0/0:0); DG(18:1(11Z)/16:1(9Z)/0:0); DG(18:1(11Z)/18:0/0:0); DG(18:1(11Z)/18:1(11Z)/0:0); DG(18:1(11Z)/18:1(9Z)/0:0); DG(18:1(11Z)/18:2(9Z,12Z)/0:0); DG(18:1(11Z)/18:3(6Z,9Z,12Z)/0:0); DG(18:1(11Z)/18:3(9Z,12Z,15Z)/0:0); DG(18:1(11Z)/18:4(6Z,9Z,12Z,15Z)/0:0); DG(18:1(11Z)/20:0/0:0); DG(18:1(11Z)/20:1(11Z)/0:0); DG(18:1(11Z)/20:2(11Z,14Z)/0:0); DG(18:1(11Z)/20:3(5Z,8Z,11Z)/0:0); DG(18:1(11Z)/20:3(8Z,11Z,14Z)/0:0); DG(18:1(11Z)/20:4(5Z,8Z,11Z,14Z)/0:0); DG(18:1(11Z)/20:4(8Z,11Z,14Z,17Z)/0:0); DG(18:1(11Z)/20:5(5Z,8Z,11Z,14Z,17Z)/0:0); DG(18:1(11Z)/22:0/0:0); DG(18:1(11Z)/22:1(13Z)/0:0); DG(18:1(11Z)/22:2(13Z,16Z)/0:0); DG(18:1(11Z)/22:4(7Z,10Z,13Z,16Z)/0:0); DG(18:1(11Z)/22:5(4Z,7Z,10Z,13Z,16Z)/0:0); DG(18:1(11Z)/22:5(7Z,10Z,13Z,16Z,19Z)/0:0); DG(18:1(11Z)/22:6(4Z,7Z,10Z,13Z,16Z,19Z)/0:0); DG(18:1(11Z)/24:0/0:0); DG(18:1(11Z)/24:1(15Z)/0:0); DG(18:1(9Z)/14:0/0:0); DG(18:1(9Z)/14:1(9Z)/0:0); DG(18:1(9Z)/15:0/0:0); DG(18:1(9Z)/16:0/0:0); DG(18:1(9Z)/16:1(9Z)/0:0); DG(18:1(9Z)/18:0/0:0); DG(18:1(9Z)/18:1(11Z)/0:0); DG(18:1(9Z)/18:1(9Z)/0:0); DG(18:1(9Z)/18:2(9Z,12Z)/0:0); DG(18:1(9Z)/18:3(6Z,9Z,12Z)/0:0); DG(18:1(9Z)/18:3(9Z,12Z,15Z)/0:0); DG(18:1(9Z)/18:4(6Z,9Z,12Z,15Z)/0:0); DG(18:1(9Z)/20:0/0:0); DG(18:1(9Z)/20:1(11Z)/0:0); DG(18:1(9Z)/20:2(11Z,14Z)/0:0); DG(18:1(9Z)/20:3(5Z,8Z,11Z)/0:0); DG(18:1(9Z)/20:3(8Z,11Z,14Z)/0:0); DG(18:1(9Z)/20:4(5Z,8Z,11Z,14Z)/0:0); DG(18:1(9Z)/20:4(8Z,11Z,14Z,17Z)/0:0); DG(18:1(9Z)/20:5(5Z,8Z,11Z,14Z,17Z)/0:0); DG(18:1(9Z)/22:0/0:0); DG(18:1(9Z)/22:1(13Z)/0:0); DG(18:1(9Z)/22:2(13Z,16Z)/0:0); DG(18:1(9Z)/22:4(7Z,10Z,13Z,16Z)/0:0); DG(18:1(9Z)/22:5(4Z,7Z,10Z,13Z,16Z)/0:0); DG(18:1(9Z)/22:5(7Z,10Z,13Z,16Z,19Z)/0:0); DG(18:1(9Z)/22:6(4Z,7Z,10Z,13Z,16Z,19Z)/0:0); DG(18:1(9Z)/24:0/0:0); DG(18:1(9Z)/24:1(15Z)/0:0); DG(18:2(9Z,12Z)/14:0/0:0); DG(18:2(9Z,12Z)/14:1(9Z)/0:0); DG(18:2(9Z,12Z)/15:0/0:0); DG(18:2(9Z,12Z)/16:0/0:0); DG(18:2(9Z,12Z)/16:1(9Z)/0:0); DG(18:2(9Z,12Z)/18:0/0:0); DG(18:2(9Z,12Z)/18:1(11Z)/0:0); DG(18:2(9Z,12Z)/18:1(9Z)/0:0); DG(18:2(9Z,12Z)/18:2(9Z,12Z)/0:0); DG(18:2(9Z,12Z)/18:3(6Z,9Z,12Z)/0:0); DG(18:2(9Z,12Z)/18:3(9Z,12Z,15Z)/0:0); DG(18:2(9Z,12Z)/18:4(6Z,9Z,12Z,15Z)/0:0); DG(18:2(9Z,12Z)/20:0/0:0); DG(18:2(9Z,12Z)/20:1(11Z)/0:0); DG(18:2(9Z,12Z)/20:2(11Z,14Z)/0:0); DG(18:2(9Z,12Z)/20:3(5Z,8Z,11Z)/0:0); DG(18:2(9Z,12Z)/20:3(8Z,11Z,14Z)/0:0); DG(18:2(9Z,12Z)/20:4(5Z,8Z,11Z,14Z)/0:0); DG(18:2(9Z,12Z)/20:4(8Z,11Z,14Z,17Z)/0:0); DG(18:2(9Z,12Z)/20:5(5Z,8Z,11Z,14Z,17Z)/0:0); DG(18:2(9Z,12Z)/22:0/0:0); DG(18:2(9Z,12Z)/22:1(13Z)/0:0); DG(18:2(9Z,12Z)/22:2(13Z,16Z)/0:0); DG(18:2(9Z,12Z)/22:4(7Z,10Z,13Z,16Z)/0:0); DG(18:2(9Z,12Z)/22:5(4Z,7Z,10Z,13Z,16Z)/0:0); DG(18:2(9Z,12Z)/22:5(7Z,10Z,13Z,16Z,19Z)/0:0); DG(18:2(9Z,12Z)/22:6(4Z,7Z,10Z,13Z,16Z,19Z)/0:0); DG(18:2(9Z,12Z)/24:0/0:0); DG(18:2(9Z,12Z)/24:1(15Z)/0:0); DG(18:3(6Z,9Z,12Z)/14:0/0:0); DG(18:3(6Z,9Z,12Z)/14:1(9Z)/0:0); DG(18:3(6Z,9Z,12Z)/15:0/0:0); DG(18:3(6Z,9Z,12Z)/16:0/0:0); DG(18:3(6Z,9Z,12Z)/16:1(9Z)/0:0); DG(18:3(6Z,9Z,12Z)/18:0/0:0); DG(18:3(6Z,9Z,12Z)/18:1(11Z)/0:0); DG(18:3(6Z,9Z,12Z)/18:1(9Z)/0:0); DG(18:3(6Z,9Z,12Z)/18:2(9Z,12Z)/0:0); DG(18:3(6Z,9Z,12Z)/18:3(6Z,9Z,12Z)/0:0); DG(18:3(6Z,9Z,12Z)/18:3(9Z,12Z,15Z)/0:0); DG(18:3(6Z,9Z,12Z)/18:4(6Z,9Z,12Z,15Z)/0:0); DG(18:3(6Z,9Z,12Z)/20:0/0:0); DG(18:3(6Z,9Z,12Z)/20:1(11Z)/0:0); DG(18:3(6Z,9Z,12Z)/20:2(11Z,14Z)/0:0); DG(18:3(6Z,9Z,12Z)/20:3(5Z,8Z,11Z)/0:0); DG(18:3(6Z,9Z,12Z)/20:3(8Z,11Z,14Z)/0:0); DG(18:3(6Z,9Z,12Z)/20:4(5Z,8Z,11Z,14Z)/0:0); DG(18:3(6Z,9Z,12Z)/20:4(8Z,11Z,14Z,17Z)/0:0); DG(18:3(6Z,9Z,12Z)/20:5(5Z,8Z,11Z,14Z,17Z)/0:0); DG(18:3(6Z,9Z,12Z)/22:0/0:0); DG(18:3(6Z,9Z,12Z)/22:1(13Z)/0:0); DG(18:3(6Z,9Z,12Z)/22:2(13Z,16Z)/0:0); DG(18:3(6Z,9Z,12Z)/22:4(7Z,10Z,13Z,16Z)/0:0); DG(18:3(6Z,9Z,12Z)/22:5(4Z,7Z,10Z,13Z,16Z)/0:0); DG(18:3(6Z,9Z,12Z)/22:5(7Z,10Z,13Z,16Z,19Z)/0:0); DG(18:3(6Z,9Z,12Z)/22:6(4Z,7Z,10Z,13Z,16Z,19Z)/0:0); DG(18:3(6Z,9Z,12Z)/24:0/0:0); DG(18:3(6Z,9Z,12Z)/24:1(15Z)/0:0); DG(18:3(9Z,12Z,15Z)/14:0/0:0); DG(18:3(9Z,12Z,15Z)/14:1(9Z)/0:0); DG(18:3(9Z,12Z,15Z)/15:0/0:0); DG(18:3(9Z,12Z,15Z)/16:0/0:0); DG(18:3(9Z,12Z,15Z)/16:1(9Z)/0:0); DG(18:3(9Z,12Z,15Z)/18:0/0:0); DG(18:3(9Z,12Z,15Z)/18:1(11Z)/0:0); DG(18:3(9Z,12Z,15Z)/18:1(9Z)/0:0); DG(18:3(9Z,12Z,15Z)/18:2(9Z,12Z)/0:0); DG(18:3(9Z,12Z,15Z)/18:3(6Z,9Z,12Z)/0:0); DG(18:3(9Z,12Z,15Z)/18:3(9Z,12Z,15Z)/0:0); DG(18:3(9Z,12Z,15Z)/18:4(6Z,9Z,12Z,15Z)/0:0); DG(18:3(9Z,12Z,15Z)/20:0/0:0); DG(18:3(9Z,12Z,15Z)/20:1(11Z)/0:0); DG(18:3(9Z,12Z,15Z)/20:2(11Z,14Z)/0:0); DG(18:3(9Z,12Z,15Z)/20:3(5Z,8Z,11Z)/0:0); DG(18:3(9Z,12Z,15Z)/20:3(8Z,11Z,14Z)/0:0); DG(18:3(9Z,12Z,15Z)/20:4(5Z,8Z,11Z,14Z)/0:0); DG(18:3(9Z,12Z,15Z)/20:4(8Z,11Z,14Z,17Z)/0:0); DG(18:3(9Z,12Z,15Z)/20:5(5Z,8Z,11Z,14Z,17Z)/0:0); DG(18:3(9Z,12Z,15Z)/22:0/0:0); DG(18:3(9Z,12Z,15Z)/22:1(13Z)/0:0); DG(18:3(9Z,12Z,15Z)/22:2(13Z,16Z)/0:0); DG(18:3(9Z,12Z,15Z)/22:4(7Z,10Z,13Z,16Z)/0:0); DG(18:3(9Z,12Z,15Z)/22:5(4Z,7Z,10Z,13Z,16Z)/0:0); DG(18:3(9Z,12Z,15Z)/22:5(7Z,10Z,13Z,16Z,19Z)/0:0); DG(18:3(9Z,12Z,15Z)/22:6(4Z,7Z,10Z,13Z,16Z,19Z)/0:0); DG(18:3(9Z,12Z,15Z)/24:0/0:0); DG(18:3(9Z,12Z,15Z)/24:1(15Z)/0:0); DG(18:4(6Z,9Z,12Z,15Z)/14:0/0:0); DG(18:4(6Z,9Z,12Z,15Z)/14:1(9Z)/0:0); DG(18:4(6Z,9Z,12Z,15Z)/15:0/0:0); DG(18:4(6Z,9Z,12Z,15Z)/16:0/0:0); DG(18:4(6Z,9Z,12Z,15Z)/16:1(9Z)/0:0); DG(18:4(6Z,9Z,12Z,15Z)/18:0/0:0); DG(18:4(6Z,9Z,12Z,15Z)/18:1(11Z)/0:0); DG(18:4(6Z,9Z,12Z,15Z)/18:1(9Z)/0:0); DG(18:4(6Z,9Z,12Z,15Z)/18:2(9Z,12Z)/0:0); DG(18:4(6Z,9Z,12Z,15Z)/18:3(6Z,9Z,12Z)/0:0); DG(18:4(6Z,9Z,12Z,15Z)/18:3(9Z,12Z,15Z)/0:0); DG(18:4(6Z,9Z,12Z,15Z)/18:4(6Z,9Z,12Z,15Z)/0:0); DG(18:4(6Z,9Z,12Z,15Z)/20:0/0:0); DG(18:4(6Z,9Z,12Z,15Z)/20:1(11Z)/0:0); DG(18:4(6Z,9Z,12Z,15Z)/20:2(11Z,14Z)/0:0); DG(18:4(6Z,9Z,12Z,15Z)/20:3(5Z,8Z,11Z)/0:0); DG(18:4(6Z,9Z,12Z,15Z)/20:3(8Z,11Z,14Z)/0:0); DG(18:4(6Z,9Z,12Z,15Z)/20:4(5Z,8Z,11Z,14Z)/0:0); DG(18:4(6Z,9Z,12Z,15Z)/20:4(8Z,11Z,14Z,17Z)/0:0); DG(18:4(6Z,9Z,12Z,15Z)/20:5(5Z,8Z,11Z,14Z,17Z)/0:0); DG(18:4(6Z,9Z,12Z,15Z)/22:0/0:0); DG(18:4(6Z,9Z,12Z,15Z)/22:1(13Z)/0:0); DG(18:4(6Z,9Z,12Z,15Z)/22:2(13Z,16Z)/0:0); DG(18:4(6Z,9Z,12Z,15Z)/22:4(7Z,10Z,13Z,16Z)/0:0); DG(18:4(6Z,9Z,12Z,15Z)/22:5(4Z,7Z,10Z,13Z,16Z)/0:0); DG(18:4(6Z,9Z,12Z,15Z)/22:5(7Z,10Z,13Z,16Z,19Z)/0:0); DG(18:4(6Z,9Z,12Z,15Z)/22:6(4Z,7Z,10Z,13Z,16Z,19Z)/0:0); DG(18:4(6Z,9Z,12Z,15Z)/24:0/0:0); DG(18:4(6Z,9Z,12Z,15Z)/24:1(15Z)/0:0); DG(20:0/14:0/0:0); DG(20:0/14:1(9Z)/0:0); DG(20:0/15:0/0:0); DG(20:0/16:0/0:0); DG(20:0/16:1(9Z)/0:0); DG(20:0/18:0/0:0); DG(20:0/18:1(11Z)/0:0); DG(20:0/18:1(9Z)/0:0); DG(20:0/18:2(9Z,12Z)/0:0); DG(20:0/18:3(6Z,9Z,12Z)/0:0); DG(20:0/18:3(9Z,12Z,15Z)/0:0); DG(20:0/18:4(6Z,9Z,12Z,15Z)/0:0); DG(20:0/20:0/0:0); DG(20:0/20:1(11Z)/0:0); DG(20:0/20:2(11Z,14Z)/0:0); DG(20:0/20:3(5Z,8Z,11Z)/0:0); DG(20:0/20:3(8Z,11Z,14Z)/0:0); DG(20:0/20:4(5Z,8Z,11Z,14Z)/0:0); DG(20:0/20:4(8Z,11Z,14Z,17Z)/0:0); DG(20:0/20:5(5Z,8Z,11Z,14Z,17Z)/0:0); DG(20:0/22:0/0:0); DG(20:0/22:1(13Z)/0:0); DG(20:0/22:2(13Z,16Z)/0:0); DG(20:0/22:4(7Z,10Z,13Z,16Z)/0:0); DG(20:0/22:5(4Z,7Z,10Z,13Z,16Z)/0:0); DG(20:0/22:5(7Z,10Z,13Z,16Z,19Z)/0:0); DG(20:0/22:6(4Z,7Z,10Z,13Z,16Z,19Z)/0:0); DG(20:0/24:0/0:0); DG(20:0/24:1(15Z)/0:0); DG(20:1(11Z)/14:0/0:0); DG(20:1(11Z)/14:1(9Z)/0:0); DG(20:1(11Z)/15:0/0:0); DG(20:1(11Z)/16:0/0:0); DG(20:1(11Z)/16:1(9Z)/0:0); DG(20:1(11Z)/18:0/0:0); DG(20:1(11Z)/18:1(11Z)/0:0); DG(20:1(11Z)/18:1(9Z)/0:0); DG(20:1(11Z)/18:2(9Z,12Z)/0:0); DG(20:1(11Z)/18:3(6Z,9Z,12Z)/0:0); DG(20:1(11Z)/18:3(9Z,12Z,15Z)/0:0); DG(20:1(11Z)/18:4(6Z,9Z,12Z,15Z)/0:0); DG(20:1(11Z)/20:0/0:0); DG(20:1(11Z)/20:1(11Z)/0:0); DG(20:1(11Z)/20:2(11Z,14Z)/0:0); DG(20:1(11Z)/20:3(5Z,8Z,11Z)/0:0); DG(20:1(11Z)/20:3(8Z,11Z,14Z)/0:0); DG(20:1(11Z)/20:4(5Z,8Z,11Z,14Z)/0:0); DG(20:1(11Z)/20:4(8Z,11Z,14Z,17Z)/0:0); DG(20:1(11Z)/20:5(5Z,8Z,11Z,14Z,17Z)/0:0); DG(20:1(11Z)/22:0/0:0); DG(20:1(11Z)/22:1(13Z)/0:0); DG(20:1(11Z)/22:2(13Z,16Z)/0:0); DG(20:1(11Z)/22:4(7Z,10Z,13Z,16Z)/0:0); DG(20:1(11Z)/22:5(4Z,7Z,10Z,13Z,16Z)/0:0); DG(20:1(11Z)/22:5(7Z,10Z,13Z,16Z,19Z)/0:0); DG(20:1(11Z)/22:6(4Z,7Z,10Z,13Z,16Z,19Z)/0:0); DG(20:1(11Z)/24:0/0:0); DG(20:1(11Z)/24:1(15Z)/0:0); DG(20:2(11Z,14Z)/14:0/0:0); DG(20:2(11Z,14Z)/14:1(9Z)/0:0); DG(20:2(11Z,14Z)/15:0/0:0); DG(20:2(11Z,14Z)/16:0/0:0); DG(20:2(11Z,14Z)/16:1(9Z)/0:0); DG(20:2(11Z,14Z)/18:0/0:0); DG(20:2(11Z,14Z)/18:1(11Z)/0:0); DG(20:2(11Z,14Z)/18:1(9Z)/0:0); DG(20:2(11Z,14Z)/18:2(9Z,12Z)/0:0); DG(20:2(11Z,14Z)/18:3(6Z,9Z,12Z)/0:0); DG(20:2(11Z,14Z)/18:3(9Z,12Z,15Z)/0:0); DG(20:2(11Z,14Z)/18:4(6Z,9Z,12Z,15Z)/0:0); DG(20:2(11Z,14Z)/20:0/0:0); DG(20:2(11Z,14Z)/20:1(11Z)/0:0); DG(20:2(11Z,14Z)/20:2(11Z,14Z)/0:0); DG(20:2(11Z,14Z)/20:3(5Z,8Z,11Z)/0:0); DG(20:2(11Z,14Z)/20:3(8Z,11Z,14Z)/0:0); DG(20:2(11Z,14Z)/20:4(5Z,8Z,11Z,14Z)/0:0); DG(20:2(11Z,14Z)/20:4(8Z,11Z,14Z,17Z)/0:0); DG(20:2(11Z,14Z)/20:5(5Z,8Z,11Z,14Z,17Z)/0:0); DG(20:2(11Z,14Z)/22:0/0:0); DG(20:2(11Z,14Z)/22:1(13Z)/0:0); DG(20:2(11Z,14Z)/22:2(13Z,16Z)/0:0); DG(20:2(11Z,14Z)/22:4(7Z,10Z,13Z,16Z)/0:0); DG(20:2(11Z,14Z)/22:5(4Z,7Z,10Z,13Z,16Z)/0:0); DG(20:2(11Z,14Z)/22:5(7Z,10Z,13Z,16Z,19Z)/0:0); DG(20:2(11Z,14Z)/22:6(4Z,7Z,10Z,13Z,16Z,19Z)/0:0); DG(20:2(11Z,14Z)/24:0/0:0); DG(20:2(11Z,14Z)/24:1(15Z)/0:0); DG(20:3(5Z,8Z,11Z)/14:0/0:0); DG(20:3(5Z,8Z,11Z)/14:1(9Z)/0:0); DG(20:3(5Z,8Z,11Z)/15:0/0:0); DG(20:3(5Z,8Z,11Z)/16:0/0:0); DG(20:3(5Z,8Z,11Z)/16:1(9Z)/0:0); DG(20:3(5Z,8Z,11Z)/18:0/0:0); DG(20:3(5Z,8Z,11Z)/18:1(11Z)/0:0); DG(20:3(5Z,8Z,11Z)/18:1(9Z)/0:0); DG(20:3(5Z,8Z,11Z)/18:2(9Z,12Z)/0:0); DG(20:3(5Z,8Z,11Z)/18:3(6Z,9Z,12Z)/0:0); DG(20:3(5Z,8Z,11Z)/18:3(9Z,12Z,15Z)/0:0); DG(20:3(5Z,8Z,11Z)/18:4(6Z,9Z,12Z,15Z)/0:0); DG(20:3(5Z,8Z,11Z)/20:0/0:0); DG(20:3(5Z,8Z,11Z)/20:1(11Z)/0:0); DG(20:3(5Z,8Z,11Z)/20:2(11Z,14Z)/0:0); DG(20:3(5Z,8Z,11Z)/20:3(5Z,8Z,11Z)/0:0); DG(20:3(5Z,8Z,11Z)/20:3(8Z,11Z,14Z)/0:0); DG(20:3(5Z,8Z,11Z)/20:4(5Z,8Z,11Z,14Z)/0:0); DG(20:3(5Z,8Z,11Z)/20:4(8Z,11Z,14Z,17Z)/0:0); DG(20:3(5Z,8Z,11Z)/20:5(5Z,8Z,11Z,14Z,17Z)/0:0); DG(20:3(5Z,8Z,11Z)/22:0/0:0); DG(20:3(5Z,8Z,11Z)/22:1(13Z)/0:0); DG(20:3(5Z,8Z,11Z)/22:2(13Z,16Z)/0:0); DG(20:3(5Z,8Z,11Z)/22:4(7Z,10Z,13Z,16Z)/0:0); DG(20:3(5Z,8Z,11Z)/22:5(4Z,7Z,10Z,13Z,16Z)/0:0); DG(20:3(5Z,8Z,11Z)/22:5(7Z,10Z,13Z,16Z,19Z)/0:0); DG(20:3(5Z,8Z,11Z)/22:6(4Z,7Z,10Z,13Z,16Z,19Z)/0:0); DG(20:3(5Z,8Z,11Z)/24:0/0:0); DG(20:3(5Z,8Z,11Z)/24:1(15Z)/0:0); DG(20:3(8Z,11Z,14Z)/14:0/0:0); DG(20:3(8Z,11Z,14Z)/14:1(9Z)/0:0); DG(20:3(8Z,11Z,14Z)/15:0/0:0); DG(20:3(8Z,11Z,14Z)/16:0/0:0); DG(20:3(8Z,11Z,14Z)/16:1(9Z)/0:0); DG(20:3(8Z,11Z,14Z)/18:0/0:0); DG(20:3(8Z,11Z,14Z)/18:1(11Z)/0:0); DG(20:3(8Z,11Z,14Z)/18:1(9Z)/0:0); DG(20:3(8Z,11Z,14Z)/18:2(9Z,12Z)/0:0); DG(20:3(8Z,11Z,14Z)/18:3(6Z,9Z,12Z)/0:0); DG(20:3(8Z,11Z,14Z)/18:3(9Z,12Z,15Z)/0:0); DG(20:3(8Z,11Z,14Z)/18:4(6Z,9Z,12Z,15Z)/0:0); DG(20:3(8Z,11Z,14Z)/20:0/0:0); DG(20:3(8Z,11Z,14Z)/20:1(11Z)/0:0); DG(20:3(8Z,11Z,14Z)/20:2(11Z,14Z)/0:0); DG(20:3(8Z,11Z,14Z)/20:3(5Z,8Z,11Z)/0:0); DG(20:3(8Z,11Z,14Z)/20:3(8Z,11Z,14Z)/0:0); DG(20:3(8Z,11Z,14Z)/20:4(5Z,8Z,11Z,14Z)/0:0); DG(20:3(8Z,11Z,14Z)/20:4(8Z,11Z,14Z,17Z)/0:0); DG(20:3(8Z,11Z,14Z)/20:5(5Z,8Z,11Z,14Z,17Z)/0:0); DG(20:3(8Z,11Z,14Z)/22:0/0:0); DG(20:3(8Z,11Z,14Z)/22:1(13Z)/0:0); DG(20:3(8Z,11Z,14Z)/22:2(13Z,16Z)/0:0); DG(20:3(8Z,11Z,14Z)/22:4(7Z,10Z,13Z,16Z)/0:0); DG(20:3(8Z,11Z,14Z)/22:5(4Z,7Z,10Z,13Z,16Z)/0:0); DG(20:3(8Z,11Z,14Z)/22:5(7Z,10Z,13Z,16Z,19Z)/0:0); DG(20:3(8Z,11Z,14Z)/22:6(4Z,7Z,10Z,13Z,16Z,19Z)/0:0); DG(20:3(8Z,11Z,14Z)/24:0/0:0); DG(20:3(8Z,11Z,14Z)/24:1(15Z)/0:0); DG(20:4(5Z,8Z,11Z,14Z)/14:0/0:0); DG(20:4(5Z,8Z,11Z,14Z)/14:1(9Z)/0:0); DG(20:4(5Z,8Z,11Z,14Z)/15:0/0:0); DG(20:4(5Z,8Z,11Z,14Z)/16:0/0:0); DG(20:4(5Z,8Z,11Z,14Z)/16:1(9Z)/0:0); DG(20:4(5Z,8Z,11Z,14Z)/18:0/0:0); DG(20:4(5Z,8Z,11Z,14Z)/18:1(11Z)/0:0); DG(20:4(5Z,8Z,11Z,14Z)/18:1(9Z)/0:0); DG(20:4(5Z,8Z,11Z,14Z)/18:2(9Z,12Z)/0:0); DG(20:4(5Z,8Z,11Z,14Z)/18:3(6Z,9Z,12Z)/0:0); DG(20:4(5Z,8Z,11Z,14Z)/18:3(9Z,12Z,15Z)/0:0); DG(20:4(5Z,8Z,11Z,14Z)/18:4(6Z,9Z,12Z,15Z)/0:0); DG(20:4(5Z,8Z,11Z,14Z)/20:0/0:0); DG(20:4(5Z,8Z,11Z,14Z)/20:1(11Z)/0:0); DG(20:4(5Z,8Z,11Z,14Z)/20:2(11Z,14Z)/0:0); DG(20:4(5Z,8Z,11Z,14Z)/20:3(5Z,8Z,11Z)/0:0); DG(20:4(5Z,8Z,11Z,14Z)/20:3(8Z,11Z,14Z)/0:0); DG(20:4(5Z,8Z,11Z,14Z)/20:4(5Z,8Z,11Z,14Z)/0:0); DG(20:4(5Z,8Z,11Z,14Z)/20:4(8Z,11Z,14Z,17Z)/0:0); DG(20:4(5Z,8Z,11Z,14Z)/20:5(5Z,8Z,11Z,14Z,17Z)/0:0); DG(20:4(5Z,8Z,11Z,14Z)/22:0/0:0); DG(20:4(5Z,8Z,11Z,14Z)/22:1(13Z)/0:0); DG(20:4(5Z,8Z,11Z,14Z)/22:2(13Z,16Z)/0:0); DG(20:4(5Z,8Z,11Z,14Z)/22:4(7Z,10Z,13Z,16Z)/0:0); DG(20:4(5Z,8Z,11Z,14Z)/22:5(4Z,7Z,10Z,13Z,16Z)/0:0); DG(20:4(5Z,8Z,11Z,14Z)/22:5(7Z,10Z,13Z,16Z,19Z)/0:0); DG(20:4(5Z,8Z,11Z,14Z)/22:6(4Z,7Z,10Z,13Z,16Z,19Z)/0:0); DG(20:4(5Z,8Z,11Z,14Z)/24:0/0:0); DG(20:4(5Z,8Z,11Z,14Z)/24:1(15Z)/0:0); DG(20:4(8Z,11Z,14Z,17Z)/14:0/0:0); DG(20:4(8Z,11Z,14Z,17Z)/14:1(9Z)/0:0); DG(20:4(8Z,11Z,14Z,17Z)/15:0/0:0); DG(20:4(8Z,11Z,14Z,17Z)/16:0/0:0); DG(20:4(8Z,11Z,14Z,17Z)/16:1(9Z)/0:0); DG(20:4(8Z,11Z,14Z,17Z)/18:0/0:0); DG(20:4(8Z,11Z,14Z,17Z)/18:1(11Z)/0:0); DG(20:4(8Z,11Z,14Z,17Z)/18:1(9Z)/0:0); DG(20:4(8Z,11Z,14Z,17Z)/18:2(9Z,12Z)/0:0); DG(20:4(8Z,11Z,14Z,17Z)/18:3(6Z,9Z,12Z)/0:0); DG(20:4(8Z,11Z,14Z,17Z)/18:3(9Z,12Z,15Z)/0:0); DG(20:4(8Z,11Z,14Z,17Z)/18:4(6Z,9Z,12Z,15Z)/0:0); DG(20:4(8Z,11Z,14Z,17Z)/20:0/0:0); DG(20:4(8Z,11Z,14Z,17Z)/20:1(11Z)/0:0); DG(20:4(8Z,11Z,14Z,17Z)/20:2(11Z,14Z)/0:0); DG(20:4(8Z,11Z,14Z,17Z)/20:3(5Z,8Z,11Z)/0:0); DG(20:4(8Z,11Z,14Z,17Z)/20:3(8Z,11Z,14Z)/0:0); DG(20:4(8Z,11Z,14Z,17Z)/20:4(5Z,8Z,11Z,14Z)/0:0); DG(20:4(8Z,11Z,14Z,17Z)/20:4(8Z,11Z,14Z,17Z)/0:0); DG(20:4(8Z,11Z,14Z,17Z)/20:5(5Z,8Z,11Z,14Z,17Z)/0:0); DG(20:4(8Z,11Z,14Z,17Z)/22:0/0:0); DG(20:4(8Z,11Z,14Z,17Z)/22:1(13Z)/0:0); DG(20:4(8Z,11Z,14Z,17Z)/22:2(13Z,16Z)/0:0); DG(20:4(8Z,11Z,14Z,17Z)/22:4(7Z,10Z,13Z,16Z)/0:0); DG(20:4(8Z,11Z,14Z,17Z)/22:5(4Z,7Z,10Z,13Z,16Z)/0:0); DG(20:4(8Z,11Z,14Z,17Z)/22:5(7Z,10Z,13Z,16Z,19Z)/0:0); DG(20:4(8Z,11Z,14Z,17Z)/22:6(4Z,7Z,10Z,13Z,16Z,19Z)/0:0); DG(20:4(8Z,11Z,14Z,17Z)/24:0/0:0); DG(20:4(8Z,11Z,14Z,17Z)/24:1(15Z)/0:0); DG(20:5(5Z,8Z,11Z,14Z,17Z)/14:0/0:0); DG(20:5(5Z,8Z,11Z,14Z,17Z)/14:1(9Z)/0:0); DG(20:5(5Z,8Z,11Z,14Z,17Z)/15:0/0:0); DG(20:5(5Z,8Z,11Z,14Z,17Z)/16:0/0:0); DG(20:5(5Z,8Z,11Z,14Z,17Z)/16:1(9Z)/0:0); DG(20:5(5Z,8Z,11Z,14Z,17Z)/18:0/0:0); DG(20:5(5Z,8Z,11Z,14Z,17Z)/18:1(11Z)/0:0); DG(20:5(5Z,8Z,11Z,14Z,17Z)/18:1(9Z)/0:0); DG(20:5(5Z,8Z,11Z,14Z,17Z)/18:2(9Z,12Z)/0:0); DG(20:5(5Z,8Z,11Z,14Z,17Z)/18:3(6Z,9Z,12Z)/0:0); DG(20:5(5Z,8Z,11Z,14Z,17Z)/18:3(9Z,12Z,15Z)/0:0); DG(20:5(5Z,8Z,11Z,14Z,17Z)/18:4(6Z,9Z,12Z,15Z)/0:0); DG(20:5(5Z,8Z,11Z,14Z,17Z)/20:0/0:0); DG(20:5(5Z,8Z,11Z,14Z,17Z)/20:1(11Z)/0:0); DG(20:5(5Z,8Z,11Z,14Z,17Z)/20:2(11Z,14Z)/0:0); DG(20:5(5Z,8Z,11Z,14Z,17Z)/20:3(5Z,8Z,11Z)/0:0); DG(20:5(5Z,8Z,11Z,14Z,17Z)/20:3(8Z,11Z,14Z)/0:0); DG(20:5(5Z,8Z,11Z,14Z,17Z)/20:4(5Z,8Z,11Z,14Z)/0:0); DG(20:5(5Z,8Z,11Z,14Z,17Z)/20:4(8Z,11Z,14Z,17Z)/0:0); DG(20:5(5Z,8Z,11Z,14Z,17Z)/20:5(5Z,8Z,11Z,14Z,17Z)/0:0); DG(20:5(5Z,8Z,11Z,14Z,17Z)/22:0/0:0); DG(20:5(5Z,8Z,11Z,14Z,17Z)/22:1(13Z)/0:0); DG(20:5(5Z,8Z,11Z,14Z,17Z)/22:2(13Z,16Z)/0:0); DG(20:5(5Z,8Z,11Z,14Z,17Z)/22:4(7Z,10Z,13Z,16Z)/0:0); DG(20:5(5Z,8Z,11Z,14Z,17Z)/22:5(4Z,7Z,10Z,13Z,16Z)/0:0); DG(20:5(5Z,8Z,11Z,14Z,17Z)/22:5(7Z,10Z,13Z,16Z,19Z)/0:0); DG(20:5(5Z,8Z,11Z,14Z,17Z)/22:6(4Z,7Z,10Z,13Z,16Z,19Z)/0:0); DG(20:5(5Z,8Z,11Z,14Z,17Z)/24:0/0:0); DG(20:5(5Z,8Z,11Z,14Z,17Z)/24:1(15Z)/0:0); DG(22:0/14:0/0:0); DG(22:0/14:1(9Z)/0:0); DG(22:0/15:0/0:0); DG(22:0/16:0/0:0); DG(22:0/16:1(9Z)/0:0); DG(22:0/18:0/0:0); DG(22:0/18:1(11Z)/0:0); DG(22:0/18:1(9Z)/0:0); DG(22:0/18:2(9Z,12Z)/0:0); DG(22:0/18:3(6Z,9Z,12Z)/0:0); DG(22:0/18:3(9Z,12Z,15Z)/0:0); DG(22:0/18:4(6Z,9Z,12Z,15Z)/0:0); DG(22:0/20:0/0:0); DG(22:0/20:1(11Z)/0:0); DG(22:0/20:2(11Z,14Z)/0:0); DG(22:0/20:3(5Z,8Z,11Z)/0:0); DG(22:0/20:3(8Z,11Z,14Z)/0:0); DG(22:0/20:4(5Z,8Z,11Z,14Z)/0:0); DG(22:0/20:4(8Z,11Z,14Z,17Z)/0:0); DG(22:0/20:5(5Z,8Z,11Z,14Z,17Z)/0:0)